Peroxisome - Methylobacterium sp. NMS14P
KEGG pathway mens04146
Organism: Methylobacterium sp. NMS14P (Prokaryotes > Bacteria > Alphaproteobacteria > Methylobacterium)
Projected from a reference pathway through KEGG orthologs, so not all of it need apply to this organism.
Only part of this genome's gene assignments is listed here.
Class: Cellular Processes > Transport and catabolism

Genes
  LOK46_29790: NADP-dependent isocitrate dehydrogenase [K00031; EC 1.1.1.42]
  nudC (LOK46_12370): NAD+ diphosphatase [K03426; EC 3.6.1.22]
  LOK46_01490: catalase [K03781; EC 1.11.1.6]
  LOK46_03400: catalase [K03781; EC 1.11.1.6]
  LOK46_23640: catalase family peroxidase [K03781; EC 1.11.1.6]
